A KEGG organism pathway
Organism: Bifidobacterium bifidum PRL2010 (Prokaryotes > Bacteria > Actinomycetota > Bifidobacterium)
Projected from a reference pathway through KEGG orthologs, so not all of it need apply to this organism.

[Reaction sequence 1]
Step 1: D-Glucose 1-phosphate => dTDP-glucose. dTTP + D-Glucose 1-phosphate <=> Diphosphate + dTDP-glucose (R02328, EC 2.7.7.24). Catalysed by glucose-1-phosphate thymidylyltransferase: rmlA (BBPR_0078).
Step 2: dTDP-glucose => dTDP-4-oxo-6-deoxy-D-glucose. dTDP-glucose <=> dTDP-4-oxo-6-deoxy-D-glucose + H2O (R06513, EC 4.2.1.46). Catalysed by dTDP-glucose 4,6-dehydratase: rmlB (BBPR_0050), rmlB (BBPR_0080).
Step 3: dTDP-4-oxo-6-deoxy-D-glucose <=> dTDP-4-dehydro-beta-L-rhamnose (R06514, EC 5.1.3.13). Catalysed by dTDP-4-dehydrorhamnose 3,5-epimerase/reductase: rmlC (BBPR_0079).
Step 4: dTDP-4-dehydro-beta-L-rhamnose => dTDP-L-rhamnose. dTDP-L-rhamnose + NADP+ <=> dTDP-4-dehydro-beta-L-rhamnose + NADPH + H+ (R02777, EC 1.1.1.133). Catalysed by dTDP-4-dehydrorhamnose 3,5-epimerase/reductase: rmlC.

[Further reactions]
D-Glucose 1-phosphate <=> UDP-glucose. UTP + D-Glucose 1-phosphate <=> Diphosphate + UDP-glucose (R00289, EC 2.7.7.9). Catalysed by UTP--glucose-1-phosphate uridylyltransferase: ugpA (BBPR_0976).
N-Acetyl-alpha-D-glucosamine 1-phosphate => UDP-N-acetyl-alpha-D-glucosamine. UTP + N-Acetyl-alpha-D-glucosamine 1-phosphate <=> Diphosphate + UDP-N-acetyl-alpha-D-glucosamine (R00416, EC 2.7.7.23). Catalysed by bifunctional UDP-N-acetylglucosamine pyrophosphorylase / glucosamine-1-phosphate N-acetyltransferase: glmU (BBPR_1125).

Name of this pathway: O-Antigen nucleotide sugar biosynthesis - Bifidobacterium bifidum PRL2010
KEGG pathway bbp00541
Class: Metabolism > Glycan biosynthesis and metabolism

[Modules complete in this genome]
dTDP-L-Rha biosynthesis, Glc-1P => dTDP-L-Rha (M00793)
